SGB_006 (petemeng/metagenomics-best-practices): 2,4,6-trichlorophenol degradation
Organism: an organism or community that the file does not name
3 reactions and 7 genes.

reaction | equation | compartment | EC | gene rule | PMID
rxn02141_c0: 3-oxoadipate:NAD+ oxidoreductase | H+ + NADH + Maleylacetate → NAD + 3-Oxoadipate | cytosol | 1.3.1.32 | SGB_006__k141_14579_1 or SGB_006__k141_18916_3 or SGB_006__k141_37182_3 or SGB_006__k141_39141_5 or SGB_006__k141_42288_2 or SGB_006__k141_51712_1 or SGB_006__k141_51712_3 | -
rxn02142_c0: 3-oxoadipate:NADP+ oxidoreductase | H+ + NADPH + Maleylacetate → NADP + 3-Oxoadipate | cytosol | 1.3.1.32 | SGB_006__k141_14579_1 or SGB_006__k141_18916_3 or SGB_006__k141_37182_3 or SGB_006__k141_39141_5 or SGB_006__k141_42288_2 or SGB_006__k141_51712_1 or SGB_006__k141_51712_3 | -
rxn16086_c0: maleylacetate reductase | H+ + NADH + 5-Methylmaleylacetate → NAD + 2-Methyl-3-oxoadipate | cytosol | 1.3.1.32 | SGB_006__k141_14579_1 or SGB_006__k141_18916_3 or SGB_006__k141_37182_3 or SGB_006__k141_39141_5 or SGB_006__k141_42288_2 or SGB_006__k141_51712_1 or SGB_006__k141_51712_3 | -

Genes: SGB_006__k141_14579_1, SGB_006__k141_18916_3, SGB_006__k141_37182_3, SGB_006__k141_39141_5, SGB_006__k141_42288_2, SGB_006__k141_51712_1, SGB_006__k141_51712_3